model_delbrueckii_curado (saranicolesousa/S4WC): Reactions with no subsystem (part 1 of 3)
Organism: an organism or community that the file does not name
446 reactions and 156 genes.

1. (1.14.13.-) (UF00370_M)
   2-hexaprenyl-6-methoxyphenol + dioxygen -> 2-Hexaprenyl-6-methoxy-1,4-benzoquinone + H2O  (mitochondrion)

2. Carbon-monoxide:oxygen oxidoreductase (1.2.2.4) (UF00541_C)
   carbon monoxide + H2O + dioxygen -> CO2 + hydrogen peroxide  (cytosol)
   KEGG R00276

3. acyl-[acyl-carrier protein]:NADP+ oxidoreductase (1.3.1.10) (UF00558_C)
   (2E)-glutarate-methylester-[acp] + NADPH(4-) + H+ -> glutarate-methylester-[acp] + NADP(3-)  (cytosol)
   KEGG R01404

4. beta-ketoacyl-[acyl-carrier-protein] synthase I (2.3.1.41) (UF01030_C), EC 2.3.1.85, 2.3.1.86, 2.3.1.179, 2.3.1.-
   glutarate-methylester-[acp] + malonyl-[acp] -> 3-ketopimelate-methylester-[acp] + holo-[acp] + CO2  (cytosol)
   Genes: CCE94060
   KEGG R02768

5. acyl-[acyl-carrier protein]:NADP+ oxidoreductase (1.3.1.10) (UF00559_C)
   (2E)-pimelate-methylester-[acp] + NADPH(4-) + H+ -> pimelate-methylester-[acp] + NADP(3-)  (cytosol)
   KEGG R01404

6. enoyl-[acyl-carrier-protein] reductase (NADPH) (1.3.1.10|1.3.1.39|1.3.1.104) (UF00568_C)
   NADPH(4-) + (2E)-decenoyl-[acp] -> H+ + NADP(3-) + decanoyl-[acp]  (cytosol)
   Genes: CCE90361
   KEGG R01404

7. enoyl-[acyl-carrier-protein] reductase (NADPH) (1.3.1.10|1.3.1.39|1.3.1.104) (UF00570_C)
   NADPH(4-) + (2E)-hexadecenoyl-[acp] -> H+ + NADP(3-) + palmitoyl-[acp]  (cytosol)
   Genes: CCE90361
   KEGG R01404

8. beta-ketoacyl synthetase (2.3.1.41) (UF01023_C), EC 2.3.1.85, 2.3.1.86, 2.3.1.179, 2.3.1.-
   palmitoyl-[acp] + malonyl-[acp] -> 3-oxo-stearoyl-[acp] + holo-[acp] + CO2 + H+  (cytosol)
   Genes: CCE94060
   KEGG R02768

9. enoyl-[acyl-carrier-protein] reductase (NADPH) (1.3.1.10|1.3.1.39|1.3.1.104) (UF00571_C)
   NADPH(4-) + (2E)-octadecenoyl-[acp] -> H+ + NADP(3-) + stearoyl-[acp]  (cytosol)
   Genes: CCE90361
   KEGG R01404

10. enoyl-[acyl-carrier-protein] reductase (NADPH) (1.3.1.10|1.3.1.39|1.3.1.104) (UF00572_C)
   NADPH(4-) + (2E)-tetradecenoyl-[acp] -> H+ + NADP(3-) + tetradecanoyl-[acp]  (cytosol)
   Genes: CCE90361
   KEGG R01404

11. enoyl-[acyl-carrier-protein] reductase (NADPH) (1.3.1.10|1.3.1.39|1.3.1.104) (UF00574_C)
   NADPH(4-) + (2E)-hexenoyl-[acp] -> H+ + hexanoyl-[acp] + NADP(3-)  (cytosol)
   Genes: CCE90361
   KEGG R01404

12. beta-ketoacyl synthetase (2.3.1.41) (UF01028_C), EC 2.3.1.85, 2.3.1.86, 2.3.1.179, 2.3.1.-
   hexanoyl-[acp] + malonyl-[acp] + H+ -> 3-oxo-octanoyl-[acp] + holo-[acp] + CO2  (cytosol)
   Genes: CCE94060
   KEGG R02768

13. enoyl-[acyl-carrier-protein] reductase (NADPH) (1.3.1.10|1.3.1.39|1.3.1.104) (UF00575_C)
   NADPH(4-) + (2E)-octenoyl-[acp] -> H+ + NADP(3-) + octanoyl-[acp]  (cytosol)
   Genes: CCE90361
   KEGG R01404

14. beta-ketoacyl synthetase (2.3.1.41) (UF01025_C), EC 2.3.1.85, 2.3.1.86, 2.3.1.179, 2.3.1.-
   octanoyl-[acp] + malonyl-[acp] + H+ -> 3-oxo-decanoyl-[acp] + holo-[acp] + CO2  (cytosol)
   Genes: CCE94060
   KEGG R02768

15. enoyl-[acyl-carrier-protein] reductase (NADPH) (1.3.1.10|1.3.1.39|1.3.1.104) (UF00576_C)
   (2E)-butenoyl-[acp] + NADPH(4-) -> butyryl-[acp] + H+ + NADP(3-)  (cytosol)
   Genes: CCE90361
   KEGG R01404

16. 2.4-dienoyl-CoA reductase (NADPH) (1.3.1.34) (UF00584_X)
   (2E,4Z,8Z)-tetradecatrienoyl-CoA + NADPH(4-) + H+ -> (3E,8Z)-tetradecadienoyl-CoA + NADP(3-)  (peroxisome)
   Genes: CCE89421
   KEGG R04319

17. 2.4-dienoyl-CoA reductase (NADPH) (1.3.1.34) (UF00594_X)
   (2E,4Z,8Z,11Z)-tetradecatetraenoyl-CoA + NADPH(4-) + H+ -> (3E,8Z,11Z)-tetradecatrienoyl-CoA + NADP(3-)  (peroxisome)
   Genes: CCE89421
   KEGG R04319

18. acyl-CoA oxidase (1.3.3.6) (UF00617_X)
   (7Z,10Z,13Z)-hexadecatrienoyl-CoA + dioxygen -> (2E,7Z,10Z,13Z)-hexadecatetraenoyl-CoA + hydrogen peroxide + 2 H+  (peroxisome)
   Genes: CCE92166
   KEGG R00388

19. acyl-CoA oxidase (1.3.3.6) (UF00618_X)
   (5Z,8Z,11Z)-tetradecatrienoyl-CoA + dioxygen -> (2E,5Z,8Z,11Z)-tetradecatetraenoyl-CoA + hydrogen peroxide + 2 H+  (peroxisome)
   Genes: CCE92166
   KEGG R00388

20. acyl-CoA oxidase (1.3.3.6) (UF00619_X)
   (4Z,7Z)-decadienoyl-CoA + dioxygen -> (2E,4Z,7Z)-decatrienoyl-CoA + hydrogen peroxide + 2 H+  (peroxisome)
   Genes: CCE92166
   KEGG R00388

21. 2.4-dienoyl-CoA reductase (NADPH) (1.3.1.34) (UF00588_X)
   (2E,4Z,7Z)-decatrienoyl-CoA + NADPH(4-) + H+ -> (3E,7Z)-decadienoyl-CoA + NADP(3-)  (peroxisome)
   Genes: CCE89421
   KEGG R04319

22. acyl-CoA oxidase (1.3.3.6) (UF00620_X)
   (5Z)-octenoyl-CoA + dioxygen -> (2E,5Z)-octadienoyl-CoA + hydrogen peroxide  (peroxisome)
   Genes: CCE92166
   KEGG R00388

23. acyl-CoA oxidase (1.3.3.6) (UF00622_X)
   (7Z,10Z)-hexadecadienoyl-CoA + dioxygen -> (2E,7Z,10Z)-hexadecatrienoyl-CoA + hydrogen peroxide + 2 H+  (peroxisome)
   Genes: CCE92166
   KEGG R00388

24. acyl-CoA oxidase (1.3.3.6) (UF00623_X)
   (5Z,8Z)-tetradecadienoyl-CoA + dioxygen -> (2E,5Z,8Z)-tetradecatrienoyl-CoA + hydrogen peroxide + 2 H+  (peroxisome)
   Genes: CCE92166
   KEGG R00388

25. acyl-CoA oxidase (1.3.3.6) (UF00624_X)
   (6Z)-dodecenoyl-CoA + dioxygen + 2 H+ -> (2E,6Z)-dodecadienoyl-CoA + hydrogen peroxide  (peroxisome)
   Genes: CCE92166
   KEGG R00388

26. acyl-CoA oxidase (1.3.3.6) (UF00625_X)
   (6Z,9Z)-dodecadienoyl-CoA + dioxygen + 2 H+ -> (2E,6Z,9Z)-dodecatrienoyl-CoA + hydrogen peroxide  (peroxisome)
   Genes: CCE92166
   KEGG R00388

27. acyl-CoA oxidase (1.3.3.6) (UF00631_X)
   (4Z)-decenoyl-CoA + dioxygen -> (2E,4Z)-decadienoyl-CoA + hydrogen peroxide  (peroxisome)
   Genes: CCE92166
   KEGG R00388

28. 2.4-dienoyl-CoA reductase (NADPH) (1.3.1.34) (UF00587_X)
   (2E,4Z)-decadienoyl-CoA + NADPH(4-) + H+ -> (3E)-decenoyl-CoA + NADP(3-)  (peroxisome)
   Genes: CCE89421
   KEGG R04319

29. acyl-CoA oxidase (1.3.3.6) (UF00636_X)
   (5Z)-dodecenoyl-CoA + dioxygen -> (2E,5Z)-dodecadienoyl-CoA + hydrogen peroxide + 2 H+  (peroxisome)
   Genes: CCE92166
   KEGG R00388

30. acyl-CoA oxidase (1.3.3.6) (UF00639_X)
   (7Z)-tetradecenoyl-CoA + 2 H+ + dioxygen -> (2E,7Z)-tetradecadienoyl-CoA + hydrogen peroxide  (peroxisome)
   Genes: CCE92166
   KEGG R00388

31. acyl-CoA oxidase (1.3.3.6) (UF00643_X)
   decanoyl-CoA + dioxygen -> (2E)-decenoyl-CoA + hydrogen peroxide  (peroxisome)
   Genes: CCE92166
   KEGG R00388

32. acyl-CoA oxidase (1.3.3.6) (UF00644_X)
   dodecanoyl-CoA + dioxygen -> (2E)-dodecenoyl-CoA + hydrogen peroxide + 2 H+  (peroxisome)
   Genes: CCE92166
   KEGG R00388

33. acyl-CoA oxidase (1.3.3.6) (UF00645_X)
   dioxygen + myristoyl-CoA(4-) -> hydrogen peroxide + (2E)-tetradecenoyl-CoA  (peroxisome)
   Genes: CCE92166
   KEGG R00388

34. acyl-CoA oxidase (1.3.3.6) (UF00656_X)
   octanoyl-CoA(4-) + dioxygen -> (2E)-octenoyl-CoA + hydrogen peroxide  (peroxisome)
   Genes: CCE92166
   KEGG R00388

35. acyl-CoA oxidase (1.3.3.6) (UF00658_X)
   butyryl-CoA(4-) + dioxygen -> (2E)-crotonoyl-CoA + hydrogen peroxide  (peroxisome)
   Genes: CCE92166
   KEGG R00388

36. acyl-CoA oxidase (1.3.3.6) (UF00660_X)
   (7Z)-hexadecenoyl-CoA + dioxygen -> (2E,7Z)-hexadecadienoyl-CoA + hydrogen peroxide + 2 H+  (peroxisome)
   Genes: CCE92166
   KEGG R00388

37. acyl-CoA oxidase (1.3.3.6) (UF00661_X)
   (5Z)-tetradecenoyl-CoA + dioxygen -> (2E,5Z)-tetradecadienoyl-CoA + hydrogen peroxide + 2 H+  (peroxisome)
   Genes: CCE92166
   KEGG R00388

38. beta-ketoacyl-[acyl-carrier-protein] synthase I (2.3.1.41) (UF01029_C), EC 2.3.1.85, 2.3.1.86, 2.3.1.179, 2.3.1.-
   malonate-methylester-[acp] + malonyl-[acp] -> holo-[acp] + 3-ketoglutarate-methylester-[acp]  (cytosol)
   Genes: CCE94060
   KEGG R02768

39. mannosyl transferase (2.4.1.-) (UF01078_C)
   dolichyl D-mannosyl phosphate + H+ -> dolichyl phosphate + (1->4)-beta-D-mannan  (cytosol)

40. artificial (UF02409_C)
   6.1736 (1->4)-beta-D-mannan -> mannan 1 g  (cytosol)

41. BIOMASS reaction (BIOMASS)
   0.253 (1->3)-beta-D-glucan 1 g [cytosol] + 0.048 ash 1 g [cytosol] + 60 ATP(4-) [cytosol] + 0.01 chitin 1 g [cytosol] + 0.005 DNA 1 g [cytosol] + 0.1 glycogen 1 g [cytosol] + 60 H2O [cytosol] + 0.07 mannan 1 g [cytosol] + 0.04 phospholipid 1 g [cytosol] + 0.4 protein [cytosol] + 0.058 RNA 1 g [cytosol] + 0.015 Trehalose 1 g [cytosol] + 0.001 sterol [endoplasmic reticulum] + 0.0001 ferricytochrome c [cytosol] + 0.0001 ferrocytochrome c [cytosol] + 0.0001 thiamine(+) triphosphate(4-) [cytosol] + 0.0001 riboflavin(1-) [cytosol] + 0.0001 biotinate [cytosol] + 0.0001 ubiquinone-6 [mitochondrion] + 0.0001 coenzyme A(4-) [cytosol] + 0.0001 (6S)-5,6,7,8-tetrahydrofolate [cytosol] -> 60 ADP(3-) [cytosol] + biomass 1 gDCW [cytosol] + 60 H+ [cytosol] + 60 phosphate [cytosol]

42. (2.4.1.11) (UF01093_C)
   H2O + UDP-D-glucose(2-) -> Glycogen C6H10O5 + H+ + UDP(3-)  (cytosol)
   Genes: CCE90760

43. (2.4.1.1) (UF01092_C)
   Glycogen C6H10O5 + phosphate -> alpha-D-glucose 1-phosphate(2-)  (cytosol)
   Genes: CCE92162

44. (3.2.1.3) (UF01729_C)
   Glycogen C6H10O5 + H2O -> alpha-D-glucose  (cytosol)
   Genes: CCE91275

45. dATP:D-glucose 6-phosphotransferase (2.7.1.1) (UF01265_C)
   dATP(4-) + alpha-D-glucose -> dADP(3-) + alpha-D-glucose 6-phosphate(2-) + H+  (cytosol)
   Genes: CCE91559 or CCE92233
   KEGG R01139

46. glycosidase (3.2.1.-) (UF01713_C)
   salicin + H2O <-> salicyl alcohol + alpha-D-glucose  (cytosol)

47. artificial (UF02408_C)
   5.5507 Glycogen C6H10O5 -> glycogen 1 g  (cytosol)

48. (2.7.1.40) (UF01345_C)
   H+ + phosphonatoenolpyruvate + UDP(3-) -> pyruvate + UTP(4-)  (cytosol)
   Genes: CCE94265

49. (R)-Lactate:NAD+ oxidoreductase (1.1.1.28) (UF00106_c)
   H+ + NADH(2-) + pyruvate -> (R)-lactate + NAD(1-)  (cytosol)
   Genes: CCE92824 or CCE91593 Closed in the default model.

50. L-histidinol:NAD+ oxidoreductase (1.1.1.23) (UF00087_C)
   H2O + L-histidinol(1+) + 2 NAD(1-) -> 3 H+ + L-histidine zwitterion + 2 NADH(2-)  (cytosol)
   Genes: CCE92266 or CCE93041
   KEGG R01158

51. dihydrofolate:NAD+ oxidoreductase (1.5.1.3) (UF00767_c)
   dihydrofolate(2-) + NAD(1-) <-> folate(2-) + H+ + NADH(2-)  (cytosol)
   Genes: CCE90498

52. dihydrofolate:NADP+ oxidoreductase (1.5.1.3) (UF00768_c)
   folate(2-) + H+ + NADPH(4-) -> dihydrofolate(2-) + NADP(3-)  (cytosol)
   Genes: CCE90498

53. 5.6.7.8-tetrahydrofolate:NADP+ oxidoreductase (1.5.1.3) (UF00772_c)
   folate(2-) + 2 H+ + 2 NADPH(4-) -> 2 NADP(3-) + (6S)-5,6,7,8-tetrahydrofolate  (cytosol)
   Genes: CCE90498

54. alcohol dehydrogenase (1.1.1.-)_1_1_1_0_0 (UF00005_C)
   4-hydroxybenzaldehyde + NADH(2-) + H+ -> 4-hydroxybenzyl alcohol + NAD(1-)  (cytosol)

55. (1.2.3.-) 1 1 1 0 0 (UF00543_C)
   4-hydroxybenzyl alcohol + dioxygen -> 4-hydroxybenzaldehyde + hydrogen peroxide  (cytosol)

56. spontaneous (UF02904_C)
   (S)-2-acetolactate + NAD(1-) -> CO2 + diacetyl + NADH(2-) + H+  (cytosol)

57. (S)-mandelate:NAD+ 2-oxidoreductase (1.1.1.379)_1_1_1_0_0 (UF00013_C), EC 1.1.1.-
   phenylglyoxylate + H+ + NADH(2-) -> (S)-mandelate + NAD(1-)  (cytosol)
   Genes: CCE92299
   KEGG R03792

58. L-iditol:NAD+ 2-oxidoreductase (1.1.1.14) (UF00057_C)
   L-iditol + NAD(1-) <-> H+ + NADH(2-) + L-sorbopyranose  (cytosol)
   Genes: CCE90928
   KEGG R07145

59. alcohol dehydrogenase (1.1.1.1) (UF00018_C)
   3-methylthiopropanal + H+ + NADH(2-) -> methionol + NAD(1-)  (cytosol)
   Genes: CCE93846

60. (R)-2-hydroxyglutarate:NAD+ 2-oxidireductase (1.1.1.399)_1_1_1_0_0 (UF00242_C)
   (R)-2-hydroxyglutarate + NAD(1-) <-> 2-oxoglutarate + H+ + NADH(2-)  (cytosol)
   Genes: CCE94030
   KEGG R11337

61. (1.2.1.-) 0 0 0 1 1 (UF00464_C)
   veratric acid + NADH(2-) + H+ -> veratraldehyde + NAD(1-) + H2O  (cytosol)

62. alcohol dehydrogenase (1.1.1.-)_0_0_0_1_1 (UF00006_C)
   veratraldehyde + NADPH(4-) + H+ -> veratryl alcohol + NADP(3-)  (cytosol)

63. (1.2.1.-) (UF00467_C)
   L-aspartic acid 4-semialdehyde betaine + H2O + NAD(1-) -> L-aspartate + 2 H+ + NADH(2-)  (cytosol)

64. 4-Aminobutyraldehyde:NAD+ oxidoreductase(1.2.1.3|1.2.1.19|1.2.1.-) (UF00492_c)
   4-ammoniobutanal + H2O + NAD(1-) -> 4-aminobutanoate + 3 H+ + NADH(2-)  (cytosol)
   Genes: CCE89546 or CCE94304 or CCE94042

65. D-glucitol:NADP+ oxidoreductase (1.1.1.289) (UF00115_C)
   H+ + NADPH(4-) + L-sorbopyranose -> NADP(3-) + D-sorbitol  (cytosol)
   Genes: CCE90365 or CCE93874 or CCE94313
   KEGG R07346

66. ATP:D-fructose-6-phosphate 1-phosphotransferase (2.7.1.11) (UF01282_C)
   beta-D-fructofuranose 6-phosphate(2-) + UTP(4-) -> beta-D-fructofuranose 1,6-bisphosphate(4-) + H+ + UDP(3-)  (cytosol)
   Genes: CCE92233 or CCE91559
   KEGG R00769

67. (2.7.1.11) (UF01287_C)
   sedoheptulose 7-phosphate(2-) + UTP(4-) -> H+ + sedoheptulose 1,7-bisphosphate(4-) + UDP(3-)  (cytosol)
   Genes: CCE92233 or CCE91559

68. Uridine triphosphate:AMP phosphotransferase  (2.7.4.10) (UF01409_C)
   AMP(2-) + UTP(4-) -> ADP(3-) + UDP(3-)  (cytosol)
   Genes: CCE89460
   KEGG R00157

69. (2.7.4.3) (UF01422_C)
   UMP(2-) + UTP(4-) -> 2 UDP(3-)  (cytosol)
   Genes: CCE89460 or CCE90324

70. artificial (UF02414_C)
   0.716 ATP(4-) + 0.697 CTP(4-) + 0.718 GTP(4-) + H2O + 3.064 H+ + 0.934 UTP(4-) -> 3.064 diphosphate(3-) + RNA 1 g  (cytosol)

71. Glycogen synthase (2.4.1.11) (UF01094_C)
   H2O + UDP-D-glucose(2-) -> (1,4-alpha-D-glucosyl)n + H+ + UDP(3-)  (cytosol)
   Genes: CCE90760

72. (2.4.1.18) (UF01104_C)
   (1,4-alpha-D-glucosyl)n -> Glycogen C6H10O5  (cytosol)
   Genes: CCE90697
   KEGG R06186, GLYCOGEN-BRANCH-RXN

73. (2.4.2.-|4.1.3.-) (UF01113_C)
   L-glutamine zwitterion + 5-[(5-phospho-1-deoxy-D-ribulos-1-ylimino)methylamino]-1-(5-phospho-beta-D-ribosyl)imidazole-4-carboxamide(4-) -> 5-amino-1-(5-phospho-D-ribosyl)imidazole-4-carboxamide(2-) + D-erythro-1-(imidazol-4-yl)glycerol 3-phosphate(2-) + L-glutamate + H+  (cytosol)

74. acetyl-CoA:L-glutamate N-acetyltransferase (2.3.1.1) (UF00872_c)
   acetyl-CoA(4-) + L-glutamate -> N-acetyl-L-glutamate(2-) + coenzyme A(4-) + H+  (cytosol)
   Genes: CCE91752

75. ATP:N-acetyl-L-glutamate 5-phosphotransferase (2.7.2.8) (UF01407_c)
   N-acetyl-L-glutamate(2-) + ATP(4-) -> N-acetyl-L-glutamyl 5-phosphate + ADP(3-)  (cytosol)
   Genes: CCE94052

76. N-acetyl-L-glutamate-5-semialdehyde:NADP+ 5-oxidoreductase (phosphrylating) (1.2.1.38) (UF00501_c)
   N-acetyl-L-glutamyl 5-phosphate + 2 H+ + NADPH(4-) -> N-acetyl-L-glutamate 5-semialdehyde + NADP(3-) + phosphate  (cytosol)
   Genes: CCE89546 or CCE94304 or CCE94042

77. N2-Acetyl-L-ornithine:2-oxoglutarate aminotransferase (2.6.1.11) (UF01200_c)
   N-acetyl-L-glutamate 5-semialdehyde + L-glutamate -> N(2)-acetyl-L-ornithine zwitterion + 2-oxoglutarate + H+  (cytosol)
   Genes: CCE89583 or CCE89526

78. N2-Acetyl-L-ornithine:L-glutamate N-acetyltransferase (2.3.1.35) (UF00991_c)
   N(2)-acetyl-L-ornithine zwitterion + L-glutamate -> N-acetyl-L-glutamate(2-) + L-ornithinium(1+)  (cytosol)
   Genes: CCE90850

79. Acetyl-CoA:carnitine O-acetyltransferase (2.3.1.7) (UF01044_C)
   acetyl-CoA(4-) + L-carnitine <-> O-acetyl-L-carnitine + coenzyme A(4-)  (cytosol)
   Genes: CCE93920
   KEGG R02396

80. medium-chain acyl-CoA ligase (6.2.1.1|6.2.1.2) (UF02299_C)
   ATP(4-) + coenzyme A(4-) + hexanoate -> AMP(2-) + hexanoyl-CoA(4-) + diphosphate(3-)  (cytosol)
   Genes: CCE94295
   KEGG R00235|R00389

81. 5'-nucleotidase (UF01644_C), EC 3.1.3.5, 3.1.3.99
   AMP(2-) + H2O -> adenosine + phosphate  (cytosol)
   Genes: CCE89697
   KEGG R07297

82. purine-nucleoside phosphorylase (2.4.2.1) (UF01115_C)
   adenosine + phosphate <-> adenine + alpha-D-ribose 1-phosphate(2-)  (cytosol)
   Genes: CCE91098
   KEGG R08368

83. acyl-CoA hydrolase (3.1.2.2|3.1.2.20) (UF01594_C)
   H2O + hexanoyl-CoA(4-) -> coenzyme A(4-) + H+ + hexanoate  (cytosol)
   Genes: CCE92739
   KEGG R00383

84. long-chain-fatty-acid:CoA ligase (AMP-forming) (6.2.1.3) (UF02325_C)
   ATP(4-) + coenzyme A(4-) + (9Z,12Z)-linoleate -> AMP(2-) + (9Z,12Z)-linoleoyl-CoA + diphosphate(3-)  (cytosol)
   Genes: CCE94138
   KEGG R00390

85. acyl-CoA thioesterase (3.1.2.2|3.1.2.20) (UF01592_C)
   H2O + (9Z,12Z)-linoleoyl-CoA -> coenzyme A(4-) + H+ + (9Z,12Z)-linoleate  (cytosol)
   Genes: CCE92739
   KEGG R01274|LINOLEOYL-RXN

86. long-chain-fatty-acid:CoA ligase (AMP-forming) (6.2.1.3) (UF02328_C)
   ATP(4-) + coenzyme A(4-) + (9Z)-oleate -> AMP(2-) + (9Z)-oleoyl-CoA + diphosphate(3-)  (cytosol)
   Genes: CCE94138
   KEGG R00390

87. oleoyl-CoA hydrolase (3.1.2.2|3.1.2.20) (UF01591_C)
   H2O + (9Z)-oleoyl-CoA -> coenzyme A(4-) + (9Z)-oleate + H+  (cytosol)
   Genes: CCE92739
   KEGG R08176|RXN-9666

88. medium-chain acyl-CoA ligase (6.2.1.1|6.2.1.2) (UF02329_C)
   ATP(4-) + butyrate + coenzyme A(4-) -> AMP(2-) + butyryl-CoA(4-) + diphosphate(3-)  (cytosol)
   Genes: CCE94295
   KEGG R00235|R00389

89. acyl-CoA hydrolase (3.1.2.2|3.1.2.20) (UF01593_C)
   H2O + butyryl-CoA(4-) -> coenzyme A(4-) + H+ + butyrate  (cytosol)
   Genes: CCE92739
   KEGG R00383

90. long-chain-fatty-acid:CoA ligase (AMP-forming) (6.2.1.3) (UF02331_C)
   ATP(4-) + coenzyme A(4-) + decanoate -> AMP(2-) + decanoyl-CoA + diphosphate(3-)  (cytosol)
   Genes: CCE94138
   KEGG R00390

91. acyl-CoA hydrolase (3.1.2.2|3.1.2.20) (UF01565_C)
   H2O + decanoyl-CoA -> coenzyme A(4-) + H+ + decanoate  (cytosol)
   Genes: CCE92739
   KEGG R00383

92. long-chain-fatty-acid:CoA ligase (AMP-forming) (6.2.1.3) (UF02334_C)
   ATP(4-) + coenzyme A(4-) + undecanoate -> AMP(2-) + diphosphate(3-) + undecanoyl-CoA + 2 H+  (cytosol)
   Genes: CCE94138
   KEGG R00390

93. acyl-CoA hydrolase (3.1.2.2|3.1.2.20) (UF01580_C)
   undecanoyl-CoA + H2O + H+ -> undecanoate + coenzyme A(4-)  (cytosol)
   Genes: CCE92739
   KEGG R00383

94. long-chain-fatty-acid:CoA ligase (AMP-forming) (6.2.1.3) (UF02335_C)
   ATP(4-) + coenzyme A(4-) + dodecanoate -> AMP(2-) + dodecanoyl-CoA + diphosphate(3-)  (cytosol)
   Genes: CCE94138
   KEGG R00390

95. acyl-CoA hydrolase (3.1.2.2|3.1.2.19|3.1.2.20) (UF01582_C)
   H2O + dodecanoyl-CoA -> coenzyme A(4-) + H+ + dodecanoate  (cytosol)
   Genes: CCE92739
   KEGG R00383|RXN-9627

96. long-chain-fatty-acid:CoA ligase (AMP-forming) (6.2.1.3) (UF02337_C)
   ATP(4-) + coenzyme A(4-) + tetradecanoate -> AMP(2-) + diphosphate(3-) + myristoyl-CoA(4-)  (cytosol)
   Genes: CCE94138
   KEGG R00390

97. long-chain fatty-acyl-CoA hydrolase (3.1.2.2|3.1.2.20) (UF01583_C)
   H2O + myristoyl-CoA(4-) -> coenzyme A(4-) + H+ + tetradecanoate  (cytosol)
   Genes: CCE92739
   KEGG R00383|RXN-9626

98. long-chain-fatty-acid---CoA ligase (6.2.1.3) (UF02339_C)
   ATP(4-) + coenzyme A(4-) + palmitate -> AMP(2-) + palmitoyl-CoA(4-) + diphosphate(3-)  (cytosol)
   Genes: CCE94138
   KEGG R00390

99. artificial (UF02397_C)
   0.5665 (9Z)-palmitoleoyl-CoA + 0.2503 (9Z)-oleoyl-CoA + 0.1533 palmitoyl-CoA(4-) + 0.0184 stearoyl-CoA(4-) + 0.0115 myristoyl-CoA(4-) -> acyl-CoA  (cytosol)

100. long-chain-fatty-acid---CoA ligase (6.2.1.3) (UF02340_C)
   ATP(4-) + coenzyme A(4-) + (9Z)-hexadecenoate -> AMP(2-) + (9Z)-palmitoleoyl-CoA + diphosphate(3-)  (cytosol)
   Genes: CCE94138
   KEGG R00390

101. palmitoyl-CoA hydrolase (3.1.2.2|3.1.2.20) (UF01589_C)
   H2O + (9Z)-palmitoleoyl-CoA -> coenzyme A(4-) + H+ + (9Z)-hexadecenoate  (cytosol)
   Genes: CCE92739
   KEGG R01274|RXN-10662

102. long-chain-fatty-acid---CoA ligase (6.2.1.3) (UF02342_C)
   ATP(4-) + coenzyme A(4-) + stearate -> AMP(2-) + diphosphate(3-) + stearoyl-CoA(4-)  (cytosol)
   Genes: CCE94138
   KEGG R00390

103. long-chain-fatty-acid---CoA ligase (6.2.1.3) (UF02345_C)
   ATP(4-) + coenzyme A(4-) + lignocerate -> AMP(2-) + diphosphate(3-) + tetracosanoyl-CoA  (cytosol)
   Genes: CCE94138
   KEGG R00390

104. (3.1.2.-) (UF01547_C)
   H2O + tetracosanoyl-CoA -> coenzyme A(4-) + H+ + lignocerate  (cytosol)

105. long-chain-fatty-acid---CoA ligase (6.2.1.3) (UF02347_C)
   ATP(4-) + coenzyme A(4-) + heptanoate -> AMP(2-) + heptanoyl-CoA + diphosphate(3-)  (cytosol)
   Genes: CCE94138
   KEGG R00390

106. acyl-CoA hydrolase (3.1.2.2|3.1.2.20) (UF01578_C)
   heptanoyl-CoA + H2O -> heptanoate + coenzyme A(4-) + H+  (cytosol)
   Genes: CCE92739
   KEGG R00383

107. long-chain-fatty-acid---CoA ligase (6.2.1.3) (UF02348_C)
   ATP(4-) + coenzyme A(4-) + octanoate -> AMP(2-) + octanoyl-CoA(4-) + diphosphate(3-)  (cytosol)
   Genes: CCE94138
   KEGG R00390

108. acyl-CoA hydrolase (3.1.2.2|3.1.2.20) (UF01586_C)
   H2O + octanoyl-CoA(4-) -> coenzyme A(4-) + H+ + octanoate  (cytosol)
   Genes: CCE92739
   KEGG R00383

109. long-chain-fatty-acid---CoA ligase (6.2.1.3) (UF02349_C)
   ATP(4-) + coenzyme A(4-) + nonanoate -> AMP(2-) + nonanoyl-CoA + diphosphate(3-)  (cytosol)
   Genes: CCE94138
   KEGG R00390

110. acyl-CoA hydrolase (3.1.2.2|3.1.2.20) (UF01579_C)
   nonanoyl-CoA + H2O -> nonanoate + coenzyme A(4-) + H+  (cytosol)
   Genes: CCE92739
   KEGG R00383

111. long-chain-fatty-acid:CoA ligase (AMP-forming) (6.2.1.3) (UF02318_C)
   (9Z)-myristoleate + ATP(4-) + coenzyme A(4-) -> (9Z)-tetradecenoyl-CoA + AMP(2-) + diphosphate(3-)  (cytosol)
   Genes: CCE94138
   KEGG R00390

112. long-chain-fatty-acid:CoA ligase (AMP-forming) (6.2.1.3) (UF02332_C)
   (10E)-heptadecenoate + ATP(4-) + coenzyme A(4-) -> (10E)-heptadecenoyl-CoA + AMP(2-) + diphosphate(3-)  (cytosol)
   Genes: CCE94138
   KEGG R00390

113. long-chain-fatty-acid:CoA ligase (AMP-forming) (6.2.1.3) (UF02333_C)
   (10Z)-heptadecenoate + ATP(4-) + coenzyme A(4-) -> (10Z)-heptadecenoyl-CoA + AMP(2-) + diphosphate(3-)  (cytosol)
   Genes: CCE94138
   KEGG R00390

114. long-chain-fatty-acid---CoA ligase (6.2.1.3) (UF02341_C)
   heptadecanoate + ATP(4-) + coenzyme A(4-) -> heptadecanoyl-CoA + AMP(2-) + diphosphate(3-)  (cytosol)
   Genes: CCE94138
   KEGG R00390

115. long-chain-fatty-acid---CoA ligase (6.2.1.3) (UF02343_C)
   arachidate + ATP(4-) + coenzyme A(4-) -> icosanoyl-CoA(4-) + AMP(2-) + diphosphate(3-)  (cytosol)
   Genes: CCE94138
   KEGG R00390

116. long-chain-fatty-acid---CoA ligase (6.2.1.3) (UF02344_C)
   behenate + ATP(4-) + coenzyme A(4-) -> behenoyl-CoA(4-) + AMP(2-) + diphosphate(3-)  (cytosol)
   Genes: CCE94138
   KEGG R00390

117. long-chain-fatty-acid---CoA ligase (6.2.1.3) (UF02346_C)
   cerotate + ATP(4-) + coenzyme A(4-) -> hexacosanoyl-CoA + AMP(2-) + diphosphate(3-)  (cytosol)
   Genes: CCE94138
   KEGG R00390

118. (2.3.1.7) (UF02876_C)
   L-carnitine + propionyl-CoA(4-) <-> O-propanoylcarnitine + coenzyme A(4-)  (cytosol)
   Genes: CCE93920
   KEGG RXN-18367

119. acetyl-CoA transferase (2.8.3.-)_1_0_1_1_1 (UF01497_C)
   acetate + myristoyl-CoA(4-) <-> acetyl-CoA(4-) + tetradecanoate  (cytosol)

120. (2.3.1.-) (UF00871_C)
   acetyl-CoA(4-) + L-lysinium -> N(6)-acetyl-L-lysine + coenzyme A(4-) + H+  (cytosol)

121. lysyl oxidase (3.5.1.98) (UF01783_C)
   N(6)-acetyl-L-lysine + H2O <-> acetate + L-lysinium  (cytosol)
   Genes: CCE93583

122. acetyl-CoA hydrolase (3.1.2.1) (UF01549_c)
   H2O + acetyl-CoA(4-) -> acetate + coenzyme A(4-) + H+  (cytosol)
   Genes: CCE90579

123. geranylgeranyl-diphosphate:geranylgeranyl-diphosphate geranylgeranyltransferase (15-cis-phytoene forming) (2.5.1.32) (UF01160_C)
   2 geranylgeranyl diphosphate(3-) -> 15-cis-phytoene + 2 diphosphate(3-)  (cytosol)
   Genes: CCE92783
   KEGG R10177

124. chorismate:L-glutamine aminotransferase (second step) (2.6.1.85) (UF01242_C)
   4-amino-4-deoxychorismate(1-) + H2O -> chorismate(2-) + ammonium  (cytosol)
   Genes: CCE90091
   KEGG R05552

125. ATP:Sedoheptulose 7-phosphate 1-phosphotransferase (2.7.1.11) (UF01280_C)
   CTP(4-) + sedoheptulose 7-phosphate(2-) -> CDP(3-) + H+ + sedoheptulose 1,7-bisphosphate(4-)  (cytosol)
   Genes: CCE92233 or CCE91559

126. (3.6.1.5) (UF01339_C)
   dATP(4-) + 2 H2O -> dAMP(2-) + 2 H+ + 2 diphosphate(3-)  (cytosol)
   Genes: CCE94171
   KEGG RXN-14195

127. adenylate kinase (2.7.4.3) (UF01425_C)
   dAMP(2-) + dATP(4-) -> 2 dADP(3-)  (cytosol)
   Genes: CCE89460 or CCE90324

128. (2.7.8.-) (UF01483_M)
   CDP-diacylglycerol(2-) + phosphatidylglycerol(1-) -> cardiolipin(2-) + CMP(2-) + H+  (mitochondrion)

129. artificial (UF02423_M)
   cardiolipin(2-) + 2 H+ -> 1.3746 cardiolipin 1 g (monounsaturated)  (mitochondrion)

130. sterol estarase (3.1.1.13) (UF01515_L)
   episterol ester + H2O -> 9xi-episterol + fatty acid  (lipid particle)
   Genes: CCE90361
   KEGG R02115

131. sterol estarase (3.1.1.13) (UF01516_L)
   ergosteryl ester + H2O -> ergosterol + fatty acid  (lipid particle)
   Genes: CCE90361
   KEGG R02115

132. sterol estarase (3.1.1.13) (UF01517_L)
   fecosterol ester + H2O -> fatty acid + fecosterol  (lipid particle)
   Genes: CCE90361
   KEGG R02115

133. sterol estarase (3.1.1.13) (UF01518_L)
   H2O + lanosteryl ester -> fatty acid + lanosterol  (lipid particle)
   Genes: CCE90361
   KEGG R02115

134. sterol estarase (3.1.1.13) (UF01520_L)
   H2O + zymosterol ester -> fatty acid + zymosterol  (lipid particle)
   Genes: CCE90361
   KEGG R02115

135. phosphatidylcholine acylhydrolase (3.1.1.4|3.1.1.5) (UF01535_C), EC 3.1.1.32
   2 H2O + 1,2-diacyl-sn-glycero-3-phosphocholine -> 2 fatty acid + sn-glycero-3-phosphocholine + H+  (cytosol)
   Genes: CCE91684
   KEGG R01309

136. artificial (UF02449_C)
   fatty acid -> 0.1533 palmitate + 0.5665 (9Z)-hexadecenoate + 0.0184 stearate + 0.2503 (9Z)-oleate + 0.0115 tetradecanoate  (cytosol)

137. [acyl-carrier-protein] hydrolase (3.1.2.14|3.1.2.21) (UF01553_C)
   pimeloyl-[acp] + H2O -> pimelate(2-) + holo-[acp] + H+  (cytosol)
   Genes: CCE92739

138. acyl-CoA hydrolase (3.1.2.2|3.1.2.20) (UF01577_C)
   pentanoyl-CoA(4-) + H2O -> pentanoate + coenzyme A(4-) + H+  (cytosol)
   Genes: CCE92739
   KEGG R00383

139. acyl-CoA hydrolase (3.1.2.2|3.1.2.20) (UF01582_M), EC 3.1.2.19
   H2O + dodecanoyl-CoA -> coenzyme A(4-) + H+ + dodecanoate  (mitochondrion)
   Genes: CCE92739
   KEGG R00383|RXN-9627

140. CoA nucleotidohydrolase (3.6.1.-) (UF01817_M)
   coenzyme A(4-) + H2O -> 2 H+ + D-pantetheine 4'-phosphate(2-) + adenosine 3',5'-bismonophosphate(4-)  (mitochondrion)
   KEGG R10747|RXN-10811

141. adenosine-3'.5'-bisphosphate 3'-phosphohydrolase (3.1.3.7) (UF01665_m)
   H2O + adenosine 3',5'-bismonophosphate(4-) -> AMP(2-) + phosphate  (mitochondrion)
   Genes: CCE92049

142. Uridine triphosphate:AMP phosphotransferase  (2.7.4.10) (UF01409_m)
   AMP(2-) + UTP(4-) -> ADP(3-) + UDP(3-)  (mitochondrion)
   Genes: CCE89460

143. (7.2.2.19|7.1.2.2|7.1.2.1) (UF02393_M), EC 3.6.3.14
   ADP(3-) + 3 H+ + phosphate -> ATP(4-) + H2O + 2 H+  (mitochondrion)
   Genes: CCE89546 or CCE94304 or CCE94042

144. 3-hydroxypropionyl-CoA synthetase (6.2.1.-) (UF02267_M)
   3-hydroxypropionate + ATP(4-) + coenzyme A(4-) -> 3-hydroxypropanoyl-CoA(4-) + ADP(3-) + phosphate  (mitochondrion)
   KEGG R03157

145. ATP:pyruvate 2-O-phosphotransferase (2.7.1.40) (UF01344_m)
   ADP(3-) + H+ + phosphonatoenolpyruvate -> ATP(4-) + pyruvate  (mitochondrion)
   Genes: CCE94265

146. medium-chain acyl-CoA ligase (6.2.1.1|6.2.1.2) (UF02299_M)
   ATP(4-) + coenzyme A(4-) + hexanoate -> AMP(2-) + hexanoyl-CoA(4-) + diphosphate(3-)  (mitochondrion)
   Genes: CCE94295
   KEGG R00235|R00389

147. 5'-nucleotidase (UF01644_m)
   AMP(2-) + H2O -> adenosine + phosphate  (mitochondrion)
   Genes: CCE89697

148. S-Adenosyl-L-homocysteine hydrolase (3.3.1.1) (UF01748_m)
   S-adenosyl-L-homocysteine zwitterion + H2O + H+ <-> adenosine + L-homocysteine zwitterion  (mitochondrion)
   Genes: CCE92197

149. AMP:thymidine 5'-phosphotransferase (2.7.1.114)_0_1_0_0_0 (UF01290_m)
   AMP(2-) + thymidine <-> adenosine + dTMP(2-)  (mitochondrion)
   Genes: CCE92233 or CCE91559

150. S-Adenosyl-L-methionine:L-homocysteine S-methyltransferase (2.1.1.10) (UF00824_m)
   L-homocysteine zwitterion + S-adenosyl-L-methionine zwitterion -> S-adenosyl-L-homocysteine zwitterion + 2 H+ + L-methionine zwitterion  (mitochondrion)
   Genes: CCE92812 or CCE92267

151. Orotidine-5'-phosphate:diphosphate phospho-D-ribosyl-transferase (2.4.2.10)_0_1_0_0_0 (UF01123_m)
   5-O-phosphonato-alpha-D-ribofuranosyl diphosphate(5-) + orotate <-> orotidine 5'-phosphate(3-) + diphosphate(3-)  (mitochondrion)
   Genes: CCE90199

152. orotidine-5'-phosphate carboxy-lyase (UMP-forming) (4.1.1.23)_0_1_0_0_0 (UF01887_m)
   H+ + orotidine 5'-phosphate(3-) -> CO2 + UMP(2-)  (mitochondrion)
   Genes: CCE90656

153. (2.7.4.3) (UF01422_m)
   UMP(2-) + UTP(4-) -> 2 UDP(3-)  (mitochondrion)
   Genes: CCE89460 or CCE90324